A KEGG organism pathway
Organism: Sulfitobacter sp. PM12 (Prokaryotes > Bacteria > Alphaproteobacteria > Sulfitobacter)
Derived from the reference map by orthology, which does not show that the pathway is active here.
Only part of this genome's gene assignments is listed here.

## Reactions
  7-Methyl-3-oxo-6-octenoyl-CoA => 5-Methylhex-4-enoyl-CoA. 7-Methyl-3-oxo-6-octenoyl-CoA + CoA <=> 5-Methylhex-4-enoyl-CoA + Acetyl-CoA (R08091, EC 2.3.1.16). Catalysed by acetyl-CoA acyltransferase: AADW22_16505, AADW22_18345.
  5-Methyl-3-oxo-4-hexenoyl-CoA => 3-Methylcrotonyl-CoA. 5-Methyl-3-oxo-4-hexenoyl-CoA + CoA <=> 3-Methylcrotonyl-CoA + Acetyl-CoA (R08095, EC 2.3.1.16). Catalysed by acetyl-CoA acyltransferase: AADW22_16505, AADW22_18345.

Name of this pathway: Pinene, camphor and geraniol degradation - Sulfitobacter sp. PM12
KEGG pathway sulp00907
Class: Metabolism > Metabolism of terpenoids and polyketides
